Pyrimidine utilization in Clostridium tetani E88
Subsystem of Clostridium tetani E88 SEED model (ModelSEED/ProjectNotebooks), a genome-scale metabolic model of Clostridium tetani E88. It holds 4 reactions and 2 genes.

- H2O + Hydrouracil → H+ + 3-Ureidopropanoate in the cytosol. 5,6-Dihydrouracil amidohydrolase (EC 3.5.2.2), encoded by peg.1594.
- H2O + 2 H+ + 3-Ureidopropanoate → CO2 + NH3 + beta-Alanine in the cytosol. N-Carbamoyl-beta-alanine amidohydrolase (EC 3.5.1.6), encoded by peg.1698.
- H2O + Dihydrothymine ⇌ H+ + 3-Ureidoisobutyrate in the cytosol. 5,6-Dihydrothymine amidohydrolase (EC 3.5.2.2), encoded by peg.1594.
- H2O + 2 H+ + 3-Ureidoisobutyrate → CO2 + NH3 + 3-Aminoisobutanoate in the cytosol. 3-Ureidoisobutyrate amidohydrolase (EC 3.5.1.6), encoded by peg.1698.